Organism: Saccharomyces cerevisiae
Category: Metabolite Pathway / Metabolic

Summary
Phosphatidyl ethanolamine reacts with S-adenosylmethionine through a phosphatdylethanolamine N-methyltransferase resulting in the release of hydrogen ion and S-adenosylhomocysteine an a PE-NMe. The PE-NMe reacts with S'-adenosylmethionine through a phosphotidyl-N-methylethanolamine N-methyltransferase resulting in the release of hydrogen ion, s-adenosylhomocysteine and PE-NMe2. The PE-NMe2 reacts with s-adenosylmethionine through a phosphotidyl-N-methylethanolamine N-methyltransferase resuilting in the release of hydrogen ion, s-adenosylhomocysteine and PC

Proteins
Phosphatidyl-N-methylethanolamine N-methyltransferase (OPI3, P05375); Phosphatidylethanolamine N-methyltransferase (CHO2, P05374)

Metabolites
Hydrogen Ion; PC(18:1(9Z)/18:1(11Z)); PE(18:1(9Z)/18:1(11Z)); PE-NMe(18:1(9Z)/18:1(11Z)); PE-NMe2(18:1(9Z)/18:1(11Z)); S-Adenosylhomocysteine; S-Adenosylmethionine

Steps
1. PE(18:1(9Z)/18:1(11Z)) + S-Adenosylmethionine => S-Adenosylhomocysteine + Hydrogen Ion + PE-NMe(18:1(9Z)/18:1(11Z)); catalysed by Phosphatidylethanolamine N-methyltransferase (CHO2); EC 2.1.1.17
2. PE-NMe(18:1(9Z)/18:1(11Z)) + S-Adenosylmethionine => S-Adenosylhomocysteine + PE-NMe2(18:1(9Z)/18:1(11Z)) + Hydrogen Ion; catalysed by Phosphatidyl-N-methylethanolamine N-methyltransferase (OPI3); EC 2.1.1.17,2.1.1.71
3. PE-NMe2(18:1(9Z)/18:1(11Z)) + S-Adenosylmethionine => S-Adenosylhomocysteine + Hydrogen Ion + PC(18:1(9Z)/18:1(11Z)); catalysed by Phosphatidyl-N-methylethanolamine N-methyltransferase (OPI3)

References
PMID 20656373, PMID 11115895, PMID 16246068, PMID 8585325, PMID 2445736, PMID 9169869, PMID 8840504, PMID 8641269

Pathway: Phosphatidylcholine Biosynthesis PC(18:1(9Z)/18:1(11Z)) (SMP0002672, PW002942)